Tetrahydrobiopterin metabolism in Streptococcus pneumoniae GA47628
Subsystem of AGORA2 Streptococcus pneumoniae GA47628, a genome-scale metabolic model of Streptococcus pneumoniae GA47628, version 2.01. It holds 3 reactions and 2 genes.

reaction | equation | compartment | EC | gene rule | PMID
6, 7-Dihydropteridine Reductase | 6,7-dihydrobiopterin + H+ + NADH → NAD+ + 5,6,7,8-tetrahydrobiopterin | cytosol | 1.5.1.34 | CN60_RS06075 | -
GTP Cyclohydrolase I | GTP + H2O → 7,8-dihydroneopterin 3-triphosphate(4-) + Formate + H+ | cytosol | 3.5.4.16 | 760843.3.304_1.peg | -
NADPH:6, 7-Dihydropteridine Oxidoreductase Ec:1.5.1.34 | 6,7-dihydrobiopterin + H+ + NADPH → NADP+ + 5,6,7,8-tetrahydrobiopterin | cytosol | - | CN60_RS06075 | -

Genes: CN60_RS06075, 760843.3.304_1.peg